# Acarbose and validamycin biosynthesis - Bifidobacterium longum subsp. infantis 157F
KEGG pathway blf00525
Organism: Bifidobacterium longum subsp. infantis 157F (Prokaryotes > Bacteria > Actinomycetota > Bifidobacterium)
Projected from a reference pathway through KEGG orthologs, so not all of it need apply to this organism.
Class: Metabolism > Biosynthesis of other secondary metabolites

Reactions
D-Glucose 1-phosphate => dTDP-glucose. dTTP + D-Glucose 1-phosphate <=> Diphosphate + dTDP-glucose (R02328, EC 2.7.7.24). Catalysed by glucose-1-phosphate thymidylyltransferase: BLIF_1874.
dTDP-glucose => dTDP-4-oxo-6-deoxy-D-glucose. dTDP-glucose <=> dTDP-4-oxo-6-deoxy-D-glucose + H2O (R06513, EC 4.2.1.46). Catalysed by dTDP-glucose 4,6-dehydratase: BLIF_1876.
